One subsystem of Brevundimonas-naejangsanensis (paromita98/RECONSTRUCTION-OF-GENOME-SCALE-METABOLIC-MODEL), a genome-scale metabolic model of Brevundimonas naejangsanensis: 7 reactions and 6 genes.

1. L-Cysteine hydrogen-sulfide-lyase (deaminating; pyruvate-forming), EC 4.4.1.1, 4.2.1.15
   H2O + L-Cysteine -> H+ + Pyruvate + NH3 + H2S  (cytosol)
   Genes: NZ_CP032707_1_117154_118422 or NZ_CP032707_1_2207085_2208209 or NZ_CP032707_1_2831237_2832364 or NZ_CP032707_1_457311_458441 or NZ_CP032707_1_954593_955837

2. L-Cystine L-Cysteine-lyase (deaminating), EC 4.4.1.1, 4.2.1.15
   H2O + L-Cystine <-> Pyruvate + NH3 + Thiocysteine  (cytosol)
   Genes: NZ_CP032707_1_117154_118422 or NZ_CP032707_1_2207085_2208209 or NZ_CP032707_1_2831237_2832364 or NZ_CP032707_1_457311_458441 or NZ_CP032707_1_954593_955837

3. Cystathionine L-homocysteine-lyase (deaminating), EC 4.4.1.13, 4.4.1.6, 4.4.1.8
   H2O + Cystathionine -> Pyruvate + NH3 + Homocysteine  (cytosol)
   Genes: NZ_CP032707_1_2831285_2832376

4. Selenocystathionine L-homocysteine-lyase (deaminating), EC 4.4.1.13, 4.4.1.6, 4.4.1.8
   H2O + Selenocystathionine -> Pyruvate + NH3 + Selenohomocysteine  (cytosol)
   Genes: NZ_CP032707_1_2831285_2832376

5. S-Alkyl-L-cysteine alkylthiol-lyase (deaminating), EC 4.4.1.13, 4.4.1.6, 4.4.1.8
   H2O + H+ + S-Alkyl-L-cysteine -> Pyruvate + NH3 + Alkyl thiol  (cytosol)
   Genes: NZ_CP032707_1_2831285_2832376

6. RS-CH2-CH(NH3+)COO- thiol-lyase (deaminating), EC 4.4.1.13, 4.4.1.6, 4.4.1.8
   H2O + H+ + S-Aryl-L-cysteine -> Pyruvate + NH3 + RSH  (cytosol)
   Genes: NZ_CP032707_1_2831285_2832376

7. L-cystathionine L-homocysteine-lyase (deaminating; pyruvate-forming), EC 4.4.1.13, 4.4.1.6, 4.4.1.8
   H2O + (2R)-2-azaniumyl-4-{[(2R)-2-azaniumyl-2-carboxylatoethyl]sulfanyl}butanoate -> Pyruvate + NH3 + Homocysteine  (cytosol)
   Genes: NZ_CP032707_1_2831285_2832376

Subsystem: glucosinolate biosynthesis from tryptophan